Cardiolipin Biosynthesis CL(16:0/18:4(6Z,9Z,12Z,15Z)/22:6(4Z,7Z,10Z,13Z,16Z,19Z)/16:0) (SMP0243826)

Organism: Homo sapiens
Category: Metabolite Pathway / Metabolic

Reactions among these elements:
1. Dihydroxyacetone phosphate + NADH => Glycerol 3-phosphate + NAD; catalyst: Glycerol-3-phosphate dehydrogenase [NAD(+)], cytoplasmic (GPD1)
2. LysoPA(16:0/0:0) + Stearidonoyl-CoA => Coenzyme A + PA(16:0/18:4(6Z,9Z,12Z,15Z)); catalyst: 1-Acyl-sn-glycerol-3-phosphate acyltransferase epsilon

Proteins:
Glycerol-3-phosphate dehydrogenase [NAD(+)], cytoplasmic (GPD1, P21695); 1-Acyl-sn-glycerol-3-phosphate acyltransferase epsilon (AGPAT5, Q9NUQ2); Phosphatidate cytidylyltransferase 2 (CDS2, O95674); CDP-diacylglycerol--glycerol-3-phosphate 3-phosphatidyltransferase, mitochondrial (PGS1, Q32NB8); Phosphatidylglycerophosphatase and protein-tyrosine phosphatase 1 (PTPMT1, Q8WUK0); Cardiolipin synthase (CRLS1, Q9UJA2); Glycerol-3-phosphate acyltransferase

Genes in the diagram:
GPAM

Metabolites:
CDP-DG(22:6(4Z,7Z,10Z,13Z,16Z,19Z)/16:0); Coenzyme A; Cytidine monophosphate; Cytidine triphosphate; Dihydroxyacetone phosphate; Glycerol 3-phosphate; Hydrogen Ion; LysoPA(16:0/0:0); NAD; NADH; PA(16:0/18:4(6Z,9Z,12Z,15Z)); PG(16:0/16:0); Phosphate; Pyrophosphate; Stearidonoyl-CoA; Water

Description:
Cardiolipin (CL) is an important component of the inner mitochondrial membrane where it constitutes about 20% of the total lipid composition. It is essential for the optimal function of numerous enzymes that are involved in mitochondrial energy metabolism (Wikipedia). Cardiolipin biosynthesis occurs mainly in the mitochondria, but there also exists an alternative synthesis route for CDP-diacylglycerol that takes place in the endoplasmic reticulum. This second route may supplement this pathway. All membrane-localized enzymes are coloured dark green in the image. First, dihydroxyacetone phosphate (or glycerone phosphate) from glycolysis is used by the cytosolic enzyme glycerol-3-phosphate dehydrogenase [NAD(+)] to synthesize sn-glycerol 3-phosphate. Second, the mitochondrial outer membrane enzyme glycerol-3-phosphate acyltransferase esterifies an acyl-group to the sn-1 position of sn-glycerol 3-phosphate to form 1-acyl-sn-glycerol 3-phosphate (lysophosphatidic acid or LPA). Third, the enzyme 1-acyl-sn-glycerol-3-phosphate acyltransferase converts LPA into phosphatidic acid (PA or 1,2-diacyl-sn-glycerol 3-phosphate) by esterifying an acyl-group to the sn-2 position of the glycerol backbone. PA is then transferred to the inner mitochondrial membrane to continue cardiolipin synthesis. Fourth, magnesium-dependent phosphatidate cytidylyltransferase catalyzes the conversion of PA into CDP-diacylglycerol. Fifth, CDP-diacylglycerol--glycerol-3-phosphate 3-phosphatidyltransferase synthesizes phosphatidylglycerophosphate (PGP). Sixth, phosphatidylglycerophosphatase and protein-tyrosine phosphatase dephosphorylates PGP to form phosphatidylglycerol (PG). Last, cardiolipin synthase catalyzes the synthesis of cardiolipin by transferring a phosphatidyl group from a second CDP-diacylglycerol to PG. It requires a divalent metal cation cofactor.

References:
PMID 16678169, PMID 21173190, PMID 22409430, PMID 18238778, PMID 16460752, PMID 24549054, PMID 7772607, PMID 14702039, PMID 17974005